ModelinRefCondition_adocbl_c (bgoli/cbmpy-dev): genome-scale metabolic model of an organism or community that the file does not name
File ModelinRefCondition_adocbl_c.xml in the GitHub repository bgoli/cbmpy-dev.
Model "FAMESynFBAModel_5a03c09ddb57799ed03435916b9114e0" (cbmpy_fbc_model) generated with CBMPy (0.7.3.346) on Sun, 09 Oct 2016 21:54:53.

The model has 905 reactions, 817 metabolites and 0 genes. Metabolites by compartment: cytosol 696, periplasm 59, extracellular space 52, thylakoid lumen 10.
The model file names no subsystems; reactions are grouped by the subsystem or pathway that their identifiers have in BiGG, VMH, KEGG or MetaCyc, so a group may be only a fragment of its pathway.

Subsystems (reactions, genes):
- Cell Envelope Biosynthesis: 70, 0
- Cofactor and Prosthetic Group Biosynthesis: 67, 0
- Exchange and demand reactions: 61, 0
- Reactions with no subsystem: 47, 0
- Transport, Outer Membrane Porin: 44, 0
- Nucleotide Salvage Pathway: 40, 0
- Transport: 35, 0
- Arginine and proline metabolism: 34, 0
- Fatty acid biosynthesis: 30, 0
- Glycerophospholipid metabolism: 24, 0
- Transport, Inner Membrane: 23, 0
- Galactolipids metabolism: 23, 0
- Glycolysis / Gluconeogenesis: 22, 0
- Alternate Carbon Metabolism: 19, 0
- Tyrosine, Tryptophan, and Phenylalanine Metabolism: 19, 0
- tRNA charging: 19, 0
- Porphyrin and chlorophyll metabolism: 19, 0
- Purine and Pyrimidine Biosynthesis: 17, 0
- Oxidative Phosphorylation: 16, 0
- Valine, leucine, and isoleucine metabolism: 14, 0
- Carotenoid biosynthesis: 13, 0
- Pentose phosphate pathway: 12, 0
- Folate Metabolism: 12, 0
- Photosynthesis: 11, 0
- Inorganic Ion Transport and Metabolism: 11, 0
- Sulfolipid Biosynthesis: 10, 0
- Histidine metabolism: 10, 0
- Threonine and Lysine Metabolism: 10, 0
- Citric Acid Cycle: 7, 0
- Ubiquinone and other pterpenoids biosynthesis: 7, 0
- Alanine and Aspartate Metabolism: 6, 0
- Cysteine Metabolism: 6, 0
- Glutamate metabolism: 6, 0
- Lipopolysaccharide Biosynthesis / Recycling: 5, 0
- Pyruvate metabolism: 5, 0
- Glyoxylate and dicarboxylate metabolism: 5, 0
- Nitrogen metabolism: 5, 0
- Methionine Metabolism: 5, 0
- Vitamins and Cofactor Biosynthesis: 4, 0
- Riboflavin metabolism: 3, 0
- Starch and sucrose metabolism: 3, 0
- Fructose and mannose metabolism: 3, 0
- Terpenoid backbone biosynthesis: 3, 0
- Methylglyoxal Metabolism: 3, 0
- Anaplerotic Reactions: 3, 0
- Membrane Lipid Metabolism: 3, 0
- Peptidoglycan biosynthesis: 2, 0
- Vitamin B6 metabolism: 2, 0
- Butanoate metabolism: 2, 0
- Glyoxylate Metabolism: 2, 0
- Cofactor biosynthesis: Vitamin B12: 2, 0
- Heme Degradation: 2, 0
- PHB byosynthesis: 2, 0
- Nucleotides: 2, 0
- cyanophycin metabolism: 2, 0
- Central Metabolism: 2, 0
- Steroid biosynthesis: 2, 0
- Purine metabolism: 2, 0
- NAD Metabolism: 2, 0
- Pyrimidine metabolism: 2, 0
- Gluconeogenesis: 2, 0
- Glycine, serine, alanine, and threonine metabolism: 2, 0
- Polyprenyl Metabolism: 2, 0
- Glycogen and sucrose metabolism: 2, 0
- Tyrosine metabolism: 2, 0
- Folate biosynthesis: 2, 0
- Galactose metabolism: 2, 0
- Glutathione metabolism: 2, 0
- Glycine and Serine Metabolism: 2, 0
- Purine synthesis: 2, 0
- Transport: Thylakoid Membrane: 2, 0
- Nucleotide Metabolism: 1, 0
- Tetrahydrobiopterin: 1, 0
- ROS Detoxification: 1, 0
- Respiration: 1, 0
- Carbon fixation: 1, 0
- TCA cycle: 1, 0
- Amino Acid Metabolism: 1, 0
- Sulfur Cysteine and methionine metabolism: 1, 0
- Sterol Metabolism: 1, 0
- beta-Alanine metabolism: 1, 0
- Pyridoxine Metabolism: 1, 0
- Hydrogen production: 1, 0
- Phenylalanine metabolism: 1, 0
- Transport, Outer Membrane: 1, 0
- Cholesterol metabolism: 1, 0
- Thiamin Biosynthesis: 1, 0
- Thiamine metabolism: 1, 0
- CoA Biosynthesis: 1, 0
- Transport, extracellular: 1, 0
- Urea cycle/amino group metabolism: 1, 0
- Calvin cycle/Pentose phosphate pathway: 1, 0
- Biomass and maintenance functions: 1, 0
- IMP Biosynthesis: 1, 0
- Transport, ABC system: 1, 0
- Vitamin B12 metabolism: 1, 0
- COA SYNTHESIS: 1, 0
- Tryptophan metabolism: 1, 0
- Peptidoglycan Metabolism: 1, 0
- Cofactor and Prosthetic Group Biosynthesis, Porphyrin and Chlorophyll Metabolism: 1, 0
- Heme synthesis: 1, 0
- Inositol phosphate metabolism: 1, 0
- Terpenoid Biosynthesis: 1, 0
- Phenylalanine, tyrosine and tryptophan biosynthesis: 1, 0
- Glycerolipid metabolism: 1, 0
- Phylloquinone biosynthesis: 1, 0
- Glycine, serine and threonine metabolism: 1, 0
- Methionine and cysteine metabolism: 1, 0
- UREA CYCLE: 1, 0
- Photorespiration/Glyoxylate Degredation: 1, 0
- Aminosugar metabolism: 1, 0
- Carbohydrate Metabolism: 1, 0

Biomass reaction BiomassLipid: 0.13211 Digalactosyl-diacylglycerol(n-C16) + 0.009757 Digalactosyl-diacylglycerol(n-C16_1) + 0.00226 Digalactosyl-diacylglycerol(n-C18_0) + 0.002953 Digalactosyl-diacylglycerol(n-C18_1) + 0.002953 Digalactosyl-diacylglycerol(n-C18_1) + 0.033727 Digalactosyl-diacylglycerol(n-C18_2) + 0.073361 Digalactosyl-diacylglycerol(n-C18_3) + 0.000963 Digalactosyl-diacylglycerol(n-C18_3) + 0.00398 Digalactosyl-diacylglycerol(n-C18_4) + 0.192938 1,2-Diacyl-3-beta-D-galactosyl-sn-glycerol (n-C16) + 0.01123 1,2-Diacyl-3-beta-D-galactosyl-sn-glycerol (n-C16_1) + 0.000497 1,2-Diacyl-3-beta-D-galactosyl-sn-glycerol (n-C18_0) + 0.004602 1,2-Diacyl-3-beta-D-galactosyl-sn-glycerol (n-C18_1) + 0.004602 1,2-Diacyl-3-beta-D-galactosyl-sn-glycerol (n-C18_1) + 0.061434 1,2-Diacyl-3-beta-D-galactosyl-sn-glycerol (n-C18_2) + 0.091587 1,2-Diacyl-3-beta-D-galactosyl-sn-glycerol (n-C18_3) + 0.00046 1,2-Diacyl-3-beta-D-galactosyl-sn-glycerol (n-C18_3) + 0.002761 1,2-Diacyl-3-beta-D-galactosyl-sn-glycerol (n-C18_4) + 0.05087 Phosphatidylglycerol (dihexadecanoyl, n-C16_0) + 0.000867 Phosphatidylglycerol (dihexadec-9-enoyl, n-C16_1) + 0.001744 Phosphatidylglycerol (dioctadecanoyl, n-C18_0) + 0.003246 Phosphatidylglycerol (dioctadec-9-enoyl, n-C18_1) + 0.003246 Phosphatidylglycerol (dioctadec-enoyl, n-C18_1) + 0.032967 Phosphatidylglycerol (dioctadec-9-12-dienoyl, n-C18_2) + 6e-06 Phosphatidylglycerol (dioctadec-6-9-12-trienoyl, n-C18_3) + 0.008236 Phosphatidylglycerol (dioctadec-9-12-15-trienoyl, n-C18_3) + 6e-06 Phosphatidylglycerol (dioctadec-6-9-12-15-tetraenoyl, n-C18_4) + 0.151958 Sulfoquinovosyldiacylglycerol (n-C16_0) + 0.017555 Sulfoquinovosyldiacylglycerol (n-C16_1) + 0.003336 Sulfoquinovosyldiacylglycerol (n-C18_0) + 0.01952 Sulfoquinovosyldiacylglycerol (n-C18_1) + 0.01952 Sulfoquinovosyldiacylglycerol (n-C18_1) + 0.051887 Sulfoquinovosyldiacylglycerol (n-C18_2) + 0.001606 Sulfoquinovosyldiacylglycerol (n-C18_3) + 0.002224 Sulfoquinovosyldiacylglycerol (n-C18_3) + 6e-06 Sulfoquinovosyldiacylglycerol (n-C18_4) => Biomass Lipid

Biomass reaction BiomassProtein: 0.0849442 L-Alanine + 0.050423 L-Arginine + 0.0405602 L-Asparagine + 0.050323 L-Aspartate + 0.00996374 L-Cysteine + 0.0556556 L-Glutamine + 0.0605881 L-Glutamate + 0.0738726 Glycine + 0.018619 L-Histidine + 0.0628011 L-Isoleucine + 0.114131 L-Leucine + 0.0418688 L-Lysine + 0.0196255 L-Methionine + 0.040158 L-Phenylalanine + 0.0513274 L-Proline + 0.0580707 L-Serine + 0.0549512 L-Threonine + 0.0154991 L-Tryptophan + 0.0291865 L-Tyrosine + 0.0674315 L-Valine + 4.32 ATP + 4.32 H2O => 4.32 ADP + 4.32 Phosphate + 4.32 H+ + Biomass Protein